Terpenoid backbone biosynthesis in Clostridium pasteurianum DSM 525 ATCC 6013
Subsystem of AGORA2 Clostridium pasteurianum DSM 525 ATCC 6013, a genome-scale metabolic model of Clostridium pasteurianum DSM 525 ATCC 6013, version 2.01. It holds 14 reactions and 8 genes.

- Glyceraldehyde 3-phosphate + proton + Pyruvate -> Carbon dioxide + 1-deoxy-D-xylulose 5-phosphate in the cytosol. 1-deoxy-D-xylulose 5-phosphate synthase (EC 4.1.3.37), encoded by F502_RS08425.
- 1-deoxy-D-xylulose 5-phosphate + proton + Nicotinamide adenine dinucleotide phosphate - reduced <-> 2-C-methyl-D-erythritol 4-phosphate + Nicotinamide adenine dinucleotide phosphate in the cytosol. 1-deoxy-D-xylulose reductoisomerase, reversible (EC 1.1.1.267), encoded by F502_RS04520.
- 2-C-methyl-D-erythritol 4-phosphate + CTP + proton -> 4-(cytidine 5-diphospho)-2-C-methyl-D-erythritol + Diphosphate in the cytosol. 2-C-methyl-D-erythritol 4-phosphate cytidylyltransferase (EC 2.7.7.60), encoded by F502_RS18705.
- 4-(cytidine 5-diphospho)-2-C-methyl-D-erythritol + ATP -> 2-phospho-4-(cytidine 5-diphospho)-2-C-methyl-D-erythritol + ADP + proton in the cytosol. 4-(cytidine 5-diphospho)-2-C-methyl-D-erythritol kinase (EC 2.7.1.148), encoded by F502_RS00655.
- 2-phospho-4-(cytidine 5-diphospho)-2-C-methyl-D-erythritol -> 2-C-methyl-D-erythritol 2,4-cyclodiphosphate + CMP in the cytosol. 2-C-methyl-D-erythritol 2,4-cyclodiphosphate synthase (EC 4.6.1.12), encoded by F502_RS00205.
- 2-C-methyl-D-erythritol 2,4-cyclodiphosphate + Nicotinamide adenine dinucleotide - reduced -> 1-hydroxy-2-methyl-2-(E)-butenyl 4-diphosphate + Water + Nicotinamide adenine dinucleotide in the cytosol. 2C-methyl-D-erythritol 2,4 cyclodiphosphate dehydratase (EC 1.17.7.1), encoded by F502_RS04530.
- 1-hydroxy-2-methyl-2-(E)-butenyl 4-diphosphate + proton + Nicotinamide adenine dinucleotide - reduced -> Dimethylallyl diphosphate + Water + Nicotinamide adenine dinucleotide in the cytosol. 1-hydroxy-2-methyl-2-(E)-butenyl 4-diphosphate reductase (dmpp) (EC 1.17.1.2), encoded by F502_RS08600.
- 1-hydroxy-2-methyl-2-(E)-butenyl 4-diphosphate + proton + Nicotinamide adenine dinucleotide phosphate - reduced <-> Dimethylallyl diphosphate + Water + Nicotinamide adenine dinucleotide phosphate in the cytosol. 4-hydroxy-3-methylbut-2-enyl diphosphate reductase (NADP), reversible (EC 1.17.1.2), encoded by F502_RS08600.
- 1-hydroxy-2-methyl-2-(E)-butenyl 4-diphosphate + proton + Nicotinamide adenine dinucleotide - reduced -> Water + Isopentenyl diphosphate + Nicotinamide adenine dinucleotide in the cytosol. 1-hydroxy-2-methyl-2-(E)-butenyl 4-diphosphate reductase (ipdp) (EC 1.17.1.2), encoded by F502_RS08600.
- 2-trans,6-trans,10-trans-geranylgeranyl diphosphate(3-) + Isopentenyl diphosphate -> all-trans-Pentaprenyl diphosphate + Diphosphate in the cytosol. geranylgeranyltranstransferase (EC 2.5.1.81), encoded by F502_RS16850.
- Isopentenyl diphosphate + all-trans-Pentaprenyl diphosphate -> all-trans-Hexaprenyl diphosphate + Diphosphate in the cytosol. trans-pentaprenyltranstransferase (EC 2.5.1.90), encoded by F502_RS16850.
- all-trans-Hexaprenyl diphosphate + Isopentenyl diphosphate -> all-trans-Heptaprenyl diphosphate + Diphosphate in the cytosol. trans-hexaprenyltranstransferase (EC 2.5.1.30), encoded by F502_RS16850.
- all-trans-Heptaprenyl diphosphate + Isopentenyl diphosphate -> all-trans-Octaprenyl diphosphate + Diphosphate in the cytosol. all-trans-Heptaprenyltransferase (EC 2.5.1.90), encoded by F502_RS16850.
- 1-hydroxy-2-methyl-2-(E)-butenyl 4-diphosphate + proton + Nicotinamide adenine dinucleotide phosphate - reduced -> Water + Isopentenyl diphosphate + Nicotinamide adenine dinucleotide phosphate in the cytosol. isopentenyl-diphosphateNAD(P)+ oxidoreductase (EC 1.17.1.2), encoded by F502_RS08600.